iMF721 4 April 2014 (combogenomics/SyntheticMicrobialLoop), a genome-scale metabolic model of an organism or community that the file does not name: subsystems with one or two reactions
The model file names no subsystems; reactions are grouped by the subsystem or pathway that their identifiers have in BiGG, VMH, KEGG or MetaCyc, so a group may be only a fragment of its pathway.

Carbon fixation in photosynthetic organisms
1. D-Fructose 6-phosphate:D-glyceraldehyde-3-phosphate glycolaldehyde, EC 2.2.1.1
   D-fructose-6-phosphate + Glyceraldehyde3-phosphate <=> D-Xylulose5-phosphate + D-Erythrose4-phosphate  (cytosol)
   Genes: PSHAa0671
2. Sedoheptulose 1,7-bisphosphate D-glyceraldehyde-3-phosphate-lyase, EC 4.1.2.13
   Sedoheptulose 1,7-bisphosphate <=> Glycerone-phosphate + D-Erythrose4-phosphate  (cytosol)
   Genes: (PSHAa1743) or (PSHAa1093 and PSHAb0548) or (PSHAa0596)

ATP biosynthesis
1. ATP synthase (four protons for one ATP), EC 3.6.3.14, 7.1.2.2
   ADP [cytosol] + Phosphate_HO4P [cytosol] + 4 H+ [extracellular] <=> H2O [cytosol] + ATP [cytosol] + 3 H+ [cytosol]
   Genes: PSHAa3015 and PSHAa3014 and PSHAa3013 and PSHAa3012 and PSHAa3011 and PSHAa3010 and PSHAa3009 and PSHAa3008 and PSHAa3007

long-chain fatty acid activation
1. fatty-acid--CoA ligase (octadecanoate), EC 6.2.1.3
   ATP + CoA + H+ + ocdca => PPi + AMP + strcoa  (cytosol)
   Genes: (PSHAa1394 and PSHAb0502) or (PSHAa2132 and PSHAa2134)
2. fatty-acid--CoA ligase (tetradecanoate), EC 6.2.1.3
   ATP + CoA + H+ + Myristic acid => PPi + AMP + Myristoyl-CoA  (cytosol)
   Genes: (PSHAa1394 and PSHAb0502) or (PSHAa2132 and PSHAa2134)

Inositol phosphate metabolism
1. myo-Inositol 1-phosphate phosphahydrolase, EC 3.1.3.25
   H2O + Inositol 1-phosphate <=> Phosphate_HO4P + H+ + L-Inositol  (cytosol)
   Genes: PSHAa0323 and PSHAa0208
2. myo-Inositol 4-phosphate phosphahydrolase, EC 3.1.3.25
   H2O + Inositol 4-phosphate => Phosphate_HO4P + H+ + L-Inositol  (cytosol)
   Genes: PSHAa0323 and PSHAa0208

aerobic respiration I (cytochrome c)
1. NADH dehydrogenase (ubiquinone-8 ), EC 1.6.5.2, 1.6.5.3, 1.6.5.9
   NADH + H+ + Ubiquinone-8 => NAD + Ubiquinol-8  (cytosol)
   Genes: PSHAb0118
2. succinate dehydrogenase (irreversible), EC 1.3.99.1
   Succinate + Ubiquinone-8 <=> Fumarate + Ubiquinol-8  (cytosol)
   Genes: PSHAa1651 and PSHAa1650 and PSHAa1649 and PSHAa1648

glycerol-3-phosphate to cytochrome bo oxidase electron transfer
1. glycerol-3-phosphate dehydrogenase (ubiquinone-8), EC 1.1.5.3, 1.1.99.5
   Glycerol-3-phosphate + Ubiquinone-8 => Glycerone-phosphate + Ubiquinol-8  (cytosol)
   Genes: PSHAa0189
2. glycerol-3-phosphate dehydrogenase (demethylmenaquinone-8), EC 1.1.5.3, 1.1.99.5
   Glycerol-3-phosphate + 2-Demethylmenaquinone 8 => Glycerone-phosphate + 2-Demethylmenaquinol 8  (cytosol)
   Genes: PSHAa0189

pentose phosphate pathway (oxidative branch) I
1. D-Glucose-6-phosphate:NADP+ 1-oxoreductase, EC 1.1.1.363, 1.1.1.49
   NADP + D-glucose-6-phosphate <=> NADPH + H+ + 6-phospho-D-glucono-1-5-lactone  (cytosol)
   Genes: PSHAa1140

superoxide radicals degradation
1. Superoxide:superoxide oxidoreductase, EC 1.15.1.1
   2 O2- <=> O2 + H2O2  (cytosol)
   Genes: PSHAa1215

Methane metabolism
1. D-Fructose-1,6-bisphosphate D-glyceraldehyde-3-phosphate-lyase, EC 4.1.2.13
   D-fructose-1,6-bisphosphate <=> Glycerone-phosphate + Glyceraldehyde3-phosphate  (cytosol)
   Genes: (PSHAa1743) or (PSHAa1093 and PSHAb0548) or (PSHAa0596)
2. D-Fructose-1,6-bisphosphate 1-phosphohydrolase, EC 3.1.3.11
   H2O + D-fructose-1,6-bisphosphate => Phosphate_HO4P + H+ + D-fructose-6-phosphate  (cytosol)
   Genes: (PSHAa1742) or (PSHAa0463 and PSHAb0549)

Cyanoamino acid metabolism
1. (5-Glutamyl)-peptide:amino-acid 5-glutamyltransferase, EC 2.3.2.2
   L-Glutamate + L-3-Cyanoalanine <=> H2O + gamma-Glutamyl-beta-cyanoalanine  (cytosol)
   Genes: PSHAa1566
2. gamma-Glutamyl-beta-aminopropiononitrile amidohydrolase, EC 2.3.2.2
   L-Glutamate + 3-Aminopropiononitrile <=> H2O + gamma-Glutamyl-3-aminopropiononitrile  (cytosol)
   Genes: PSHAa2455

Aminobenzoate degradation
1. 4-Nitrophenyl phosphate phosphohydrolase, EC 3.1.3.1
   H2O + 4-Nitrophenyl phosphate => Phosphate_HO4P + H+ + PNP  (cytosol)
   Genes: PSHAa2977 and PSHAa2976 and PSHAb0500

Pentose and glucuronate interconversions
1. UTP:alpha-D-glucose-1-phosphate uridylyltransferase, EC 2.7.7.9
   UTP + Glucose-1-phosphate <=> PPi + UDP-glucose  (cytosol)
   Genes: PSHAa0750
2. UDPglucose:NAD+ oxidoreductase, EC 1.1.1.22
   H2O + 2 NAD + UDP-glucose <=> 2 NADH + 3 H+ + UDPglucuronate  (cytosol)
   Genes: PSHAa0444

Tropane, piperidine and pyridine alkaloid biosynthesis
1. 2-Aminoadipate 6-semialdehyde, EC 1.4.1.18
   2-Aminoadipate 6-semialdehyde => H2O + H+ + delta1-Piperideine-6-L-carboxylate  (cytosol)
   Genes: none (spontaneous)

L-lysine biosynthesis I
1. L-Aspartate-4-semialdehyde hydro-lyase (adding pyruvate and, EC 4.2.1.52
   Pyruvate + L-Aspartate4-semialdehyde => 2 H2O + H+ + Dihydrodipicolinate  (cytosol)
   Genes: (PSHAb0390) or (PSHAa0180)

superpathway of chorismate metabolism
1. GTP 7,8-8,9-dihydrolase, EC 3.5.4.16
   H2O + GTP => Formate + H+ + 7,8-Dihydroneopterin 3'-triphosphate  (cytosol)
   Genes: (PSHAa0073) or (PSHAa0549)
2. 1,4-dihydroxy-2-naphthoate octaprenyltransferase, EC 2.5.1.74
   H+ + 1-4-Dihydroxy-2-naphthoate + Farnesylfarnesylgeraniol => CO2 + PPi + 2-Demethylmenaquinol 8  (cytosol)
   Genes: AUTOCOMPLETION

D-Alanine metabolism
1. L-Alanine racemase, EC 5.1.1.1
   L-Alanine <=> D-Alanine  (cytosol)
   Genes: PSHAa2434
2. D-AlanineD-Alanine ligase (ADP-forming), EC 6.3.2.4
   ATP + 2 D-Alanine <=> ADP + Phosphate_HO4P + H+ + Ala-Ala  (cytosol)
   Genes: PSHAa2502

superpathway of histidine, purine, and pyrimidine biosynthesis
1. dihydoorotic acid dehydrogenase (quinone8), EC 1.3.3.1, 1.3.5.2
   S-Dihydroorotate + Ubiquinone-8 => Orotate + Ubiquinol-8  (cytosol)
   Genes: PSHAa1669

Lipid A-core biosynthesis (E. coli K-12)
1. heptosyltransferase II (LPS core synthesis), EC 2.4.1.-
   ADP-L-glycero-D-manno-heptose + heptosyl-kdo2-lipidA <=> ADP + heptosyl-heptosyl-kdo2-lipidA  (cytosol)
   Genes: PSHAa2318

Benzoate degradation
1. (S)-3-Hydroxybutanoyl-CoA:NADP+ oxidoreductase, EC 1.1.1.157
   NADP + (S)-3-Hydroxybutyryl-CoA <=> NADPH + H+ + Acetoacetyl-CoA  (cytosol)
   Genes: PSHAa0399

aminopropanol phosphate biosynthesis II
1. L-2-amino-3-oxobutanoate decarboxylation (spontaneous)
   H+ + L-2-Amino-acetoacetate => CO2 + Aminoacetone  (cytosol)
   Genes: none (spontaneous)

Starch and sucrose metabolism
1. Amylomaltase (maltotriose), EC 2.4.1.25, 2.4.1.8, 3.2.1.20
   Amylotriose + H2O => D-Glucose + Maltose  (cytosol)
   Genes: GapFill
2. alpha-D-Glucoside glucohydrolase, EC 3.2.1.20
   H2O + Maltose <=> 2 D-Glucose  (cytosol)
   Genes: (PSHAa1351) or (PSHAa2848)

Taurine and hypotaurine metabolism
1. 3-Sulfoalanine carboxy-lyase, EC 4.1.1.-, 4.1.1.15, 4.1.1.29
   H+ + L-Cysteate <=> CO2 + Taurine  (cytosol)
   Genes: PSHAa2644
2. Taurine, 2-oxoglutarate:O2 oxidoreductase (sulfite-forming), EC 1.14.11.17
   O2 + 2-Oxoglutarate + Taurine => CO2 + Succinate + Sulfite + Aminoacetaldehyde  (cytosol)
   Genes: PSHAa2147

rubber biosynthesis
1. Farnesyl diphosphate:Isopentenyl diphosphate farnesyl transferase, EC 2.5.1.-
   Isopentenyldiphosphate + Farnesyldiphosphate <=> PPi + trans,trans,cis-Geranylgeranyl diphosphate  (cytosol)
   Genes: PSHAa2032

glycerol degradation I
1. glycerol transport in/out via diffusion reversible
   Glycerol [cytosol] <=> Glycerol [extracellular]
   Genes: PSHAb0552

ophiobolin F biosynthesis
1. GGTT, EC 2.5.1.81
   Isopentenyldiphosphate + Geranylgeranyl diphosphate <=> PPi + pendp  (cytosol)
   Genes: (PSHAa2657) or (PSHAa2365)

Biosynthesis of siderophore group nonribosomal peptides
1. Isochorismate pyruvate-hydrolase, EC 3.3.2.1
   H2O + Isochorismate => Pyruvate + 2,3-Dihydroxy-2,3-dihydrobenzoate  (cytosol)
   Genes: PSHAb0276
2. 2,3-dihydro-2,3-dihydroxybenzoate:NAD+ oxidoreductase, EC 1.3.1.28
   NAD + 2,3-Dihydroxy-2,3-dihydrobenzoate <=> NADH + H+ + 2,3-Dihydroxybenzoate  (cytosol)
   Genes: PSHAa0891

L-valine degradation I
1. 2-Methylpropanoyl-CoA:(acceptor) 2,3-oxidoreductase, EC 1.3.99.3
   FAD + Isobutyryl-CoA <=> FADH2 + Methacrylyl-CoA  (cytosol)
   Genes: PSHAa1456

superpathway of (Kdo)2-lipid A biosynthesis
1. D-Arabinose-5-phosphate ketol-isomerase, EC 5.3.1.13
   D-Arabinose5-phosphate <=> D-Ribulose5-phosphate  (cytosol)
   Genes: PSHAa2546

Carbon fixation pathways in prokaryotes
1. Succinate:(acceptor) oxidoreductase, EC 1.3.99.1
   FAD + Succinate <=> Fumarate + FADH2  (cytosol)
   Genes: PSHAa1651 and PSHAa1650 and PSHAa1649 and PSHAa1648

pyruvate fermentation to hexanol (engineered)
1. acyl-CoA dehydrogenase (hexanoyl-CoA), EC 1.3.99.3
   NADH + H+ + (2E)-Hexenoyl-CoA => NAD + Hexanoyl-CoA  (cytosol)
   Genes: (PSHAb0374) or (PSHAa0907 and PSHAa1952 and PSHAa2131) or (PSHAa1920) or (PSHAa0885)

(aminomethyl)phosphonate degradation
1. Pyrophosphate phosphohydrolase, EC 3.6.1.1
   H2O + PPi => 2 Phosphate_HO4P + 2 H+  (cytosol)
   Genes: PSHAa0445

superpathway of phospholipid biosynthesis I (bacteria)
1. stearoyl-glycerol-3-phosphate O-acyltransferase, EC 2.3.1.15
   Glycerol-3-phosphate + strcoa => CoA + 1-octadecanoyl-sn-glycerol 3-phosphate  (cytosol)
   Genes: (PSHAa1810 and PSHAa2303) or (PSHAa0142)

pyruvate fermentation to propanoate I
1. Propanoyl-CoA: succinate CoA-transferase, EC 2.8.3.-
   Succinate + Propionyl-CoA <=> Succinyl-CoA + Propionate  (cytosol)
   Genes: PSHAa2002